A KEGG organism pathway
Organism: Rickettsia akari (Prokaryotes > Bacteria > Alphaproteobacteria > Rickettsia)
Projected from a reference pathway through KEGG orthologs, so not all of it need apply to this organism.

## Reaction sequence 1 (genes listed for only part of it)
Step 1: Chorismate <=> 4-Hydroxybenzoate. Reaction R01302. No gene is listed for this step.
Step 2: 4-Hydroxybenzoate + all-trans-Polyprenyl diphosphate <=> 4-Hydroxy-3-polyprenylbenzoate. all-trans-Polyprenyl diphosphate + 4-Hydroxybenzoate <=> 4-Hydroxy-3-polyprenylbenzoate + Diphosphate (R05000, EC 2.5.1.39). Catalysed by 4-hydroxybenzoate polyprenyltransferase: ubiA (A1C_05345).
Step 3: 4-Hydroxy-3-polyprenylbenzoate <=> 2-Polyprenylphenol. 2-Polyprenylphenol + CO2 <=> 4-Hydroxy-3-polyprenylbenzoate (R04985, EC 4.1.1.98). Catalysed by 4-hydroxy-3-polyprenylbenzoate decarboxylase: A1C_06335; flavin prenyltransferase: A1C_04005.
Step 4: 2-Polyprenylphenol <=> 2-Polyprenyl-6-hydroxyphenol. Reaction R08768. No gene is listed for this step.
Step 5: 2-Polyprenyl-6-hydroxyphenol <=> 2-Polyprenyl-6-methoxyphenol. 2-Polyprenyl-6-hydroxyphenol + S-Adenosyl-L-methionine <=> 2-Polyprenyl-6-methoxyphenol + S-Adenosyl-L-homocysteine (R08769, EC 2.1.1.222). Catalysed by 2-polyprenyl-6-hydroxyphenyl methylase / 3-demethylubiquinone-9 3-methyltransferase: A1C_04890.
Step 6: 2-Polyprenyl-6-methoxyphenol <=> 2-Methoxy-6-all-trans-polyprenyl-1,4-benzoquinol. 2-Polyprenyl-6-methoxyphenol + Oxygen <=> 2-Methoxy-6-all-trans-polyprenyl-1,4-benzoquinol + H2O (R12658, EC 1.14.13.-). Catalysed by 2-octaprenyl-6-methoxyphenol hydroxylase: A1C_04350.
Step 7: 2-Methoxy-6-all-trans-polyprenyl-1,4-benzoquinol <=> 5-Methoxy-2-methyl-3-(all-trans-polyprenyl)benzene-1,4-diol. S-Adenosyl-L-methionine + 2-Methoxy-6-all-trans-polyprenyl-1,4-benzoquinol <=> S-Adenosyl-L-homocysteine + 5-Methoxy-2-methyl-3-(all-trans-polyprenyl)benzene-1,4-diol (R09737, EC 2.1.1.201). Catalysed by demethylmenaquinone methyltransferase / 2-methoxy-6-polyprenyl-1,4-benzoquinol methylase: ubiE (A1C_05265).
Step 8: 5-Methoxy-2-methyl-3-(all-trans-polyprenyl)benzene-1,4-diol <=> 3-Demethylubiquinol. 5-Methoxy-2-methyl-3-(all-trans-polyprenyl)benzene-1,4-diol + Reduced acceptor + Oxygen <=> 3-Demethylubiquinol + Acceptor + H2O (R12067, EC 1.14.99.60). Catalysed by 3-demethoxyubiquinol 3-hydroxylase: A1C_01360.
Step 9: 3-Demethylubiquinol <=> Ubiquinol. S-Adenosyl-L-methionine + 3-Demethylubiquinol <=> S-Adenosyl-L-homocysteine + Ubiquinol (R12657, EC 2.1.1.64). Catalysed by 2-polyprenyl-6-hydroxyphenyl methylase / 3-demethylubiquinone-9 3-methyltransferase: A1C_04890.

## Reaction sequence 2 (genes listed for only part of it)
Step 1: L-Aspartate <=> 4-Phospho-L-aspartate. ATP + L-Aspartate <=> ADP + 4-Phospho-L-aspartate (R00480, EC 2.7.2.4). Catalysed by aspartate kinase: A1C_05685.
Step 2: 4-Phospho-L-aspartate <=> L-Aspartate 4-semialdehyde. L-Aspartate 4-semialdehyde + Orthophosphate + NADP+ <=> 4-Phospho-L-aspartate + NADPH + H+ (R02291, EC 1.2.1.11). Catalysed by aspartate-semialdehyde dehydrogenase: A1C_02350.
Step 3: L-Aspartate 4-semialdehyde <=> (2S,4S)-4-Hydroxy-2,3,4,5-tetrahydrodipicolinate. L-Aspartate 4-semialdehyde + Pyruvate <=> (2S,4S)-4-Hydroxy-2,3,4,5-tetrahydrodipicolinate + H2O (R10147, EC 4.3.3.7). Catalysed by 4-hydroxy-tetrahydrodipicolinate synthase: A1C_03200.
Step 4: (2S,4S)-4-Hydroxy-2,3,4,5-tetrahydrodipicolinate <=> 2,3,4,5-Tetrahydrodipicolinate. 2,3,4,5-Tetrahydrodipicolinate + NAD+ + H2O <=> (2S,4S)-4-Hydroxy-2,3,4,5-tetrahydrodipicolinate + NADH + H+ (R04198, EC 1.17.1.8). Catalysed by 4-hydroxy-tetrahydrodipicolinate reductase: A1C_01055. Alternatively: 2,3,4,5-Tetrahydrodipicolinate + NADP+ + H2O <=> (2S,4S)-4-Hydroxy-2,3,4,5-tetrahydrodipicolinate + NADPH + H+ (R04199, EC 1.17.1.8). Catalysed by 4-hydroxy-tetrahydrodipicolinate reductase: A1C_01055.
Step 5: 2,3,4,5-Tetrahydrodipicolinate <=> LL-2,6-Diaminoheptanedioate. Reaction R07613. No gene is listed for this step.
Step 6: LL-2,6-Diaminoheptanedioate <=> meso-2,6-Diaminoheptanedioate (R02735, EC 5.1.1.7). Catalysed by diaminopimelate epimerase: dapF (A1C_03130).
Step 7: meso-2,6-Diaminoheptanedioate <=> L-Lysine. Reaction R00451. No gene is listed for this step.

## Reaction sequence 3 (genes listed for only part of it)
Step 1: L-Glutamate <=> L-Glutamyl-tRNA(Glu). tRNA(Glu) + L-Glutamate + ATP <=> L-Glutamyl-tRNA(Glu) + Diphosphate + AMP (R05578, EC 6.1.1.17). Catalysed by glutamyl-tRNA synthetase: gltX (A1C_02435), gltX (A1C_04895).
Step 2: L-Glutamyl-tRNA(Glu) <=> (S)-4-Amino-5-oxopentanoate. Reaction R04109. No gene is listed for this step.
Step 3: (S)-4-Amino-5-oxopentanoate <=> 5-Aminolevulinate. Reaction R02272. No gene is listed for this step.
Step 4: 5-Aminolevulinate <=> Porphobilinogen. 2 5-Aminolevulinate <=> Porphobilinogen + 2 H2O (R00036, EC 4.2.1.24). Catalysed by porphobilinogen synthase: A1C_03995.
Step 5: Porphobilinogen <=> Hydroxymethylbilane. 4 Porphobilinogen + H2O <=> Hydroxymethylbilane + 4 Ammonia (R00084, EC 2.5.1.61). Catalysed by hydroxymethylbilane synthase: hemC (A1C_03825).
Step 6: Hydroxymethylbilane <=> Uroporphyrinogen III. Reaction R03165. No gene is listed for this step.
Step 7: Uroporphyrinogen III <=> Coproporphyrinogen III. Uroporphyrinogen III <=> Coproporphyrinogen III + 4 CO2 (R03197, EC 4.1.1.37). Catalysed by uroporphyrinogen decarboxylase: hemE (A1C_06880).
Step 8: Coproporphyrinogen III <=> Protoporphyrinogen IX. Coproporphyrinogen III + Oxygen <=> Protoporphyrinogen IX + 2 CO2 + 2 H2O (R03220, EC 1.3.3.3). Catalysed by coproporphyrinogen III oxidase: A1C_06860.
Step 9: Protoporphyrinogen IX => Protoporphyrin. Protoporphyrinogen IX + 3 Acceptor <=> Protoporphyrin + 3 Reduced acceptor (R12605, EC 1.3.99.-). Catalysed by protoporphyrinogen IX oxidase: A1C_06870.
Step 10: Protoporphyrin <=> Heme. Protoporphyrin + Fe2+ <=> Heme + 2 H+ (R00310, EC 4.98.1.1). Catalysed by protoporphyrin/coproporphyrin ferrochelatase: hemH (A1C_06875).

## Reaction sequence 4 (genes listed for only part of it)
Step 1: Acetyl-CoA + Oxaloacetate <=> Citrate. Citrate + CoA <=> Acetyl-CoA + H2O + Oxaloacetate (R00351, EC 2.3.3.1). Catalysed by citrate synthase: gltA (A1C_06540).
Step 2: Citrate <=> cis-Aconitate. Citrate <=> cis-Aconitate + H2O (R01325, EC 4.2.1.3). Catalysed by aconitate hydratase: A1C_06180.
Step 3: cis-Aconitate <=> Isocitrate. Isocitrate <=> cis-Aconitate + H2O (R01900, EC 4.2.1.3). Catalysed by aconitate hydratase: A1C_06180.
Step 4: Isocitrate <=> Glyoxylate. Reaction R00479. No gene is listed for this step.
Step 5: Acetyl-CoA + Glyoxylate => (S)-Malate. Reaction R00472 or R00473 then R10612. No gene is listed for this step.
Step 6: (S)-Malate <=> Oxaloacetate. (S)-Malate + NAD+ <=> Oxaloacetate + NADH + H+ (R00342, EC 1.1.1.37). Catalysed by malate dehydrogenase: A1C_02825.

## Further reactions
  Acetyl-CoA <=> Acetoacetyl-CoA. 2 Acetyl-CoA <=> CoA + Acetoacetyl-CoA (R00238, EC 2.3.1.9). Catalysed by acetyl-CoA C-acetyltransferase: A1C_05820.
  trans-Anhydromevalonate 5-phosphate <=> Isopentenyl phosphate. trans-Anhydromevalonate 5-phosphate <=> Isopentenyl phosphate + CO2 (R12895, EC 4.1.1.126). Catalysed by flavin prenyltransferase: A1C_04005.
  Isopentenyl diphosphate <=> Dimethylallyl diphosphate (R01123, EC 5.3.3.2). Catalysed by isopentenyl-diphosphate Delta-isomerase: A1C_04195.
  3-Methyl-2-oxobutanoic acid <=> L-Valine. L-Valine + 2-Oxoglutarate <=> 3-Methyl-2-oxobutanoic acid + L-Glutamate (R01214, EC 2.6.1.42). Catalysed by branched-chain amino acid aminotransferase: A1C_03195.
  (S)-3-Methyl-2-oxopentanoic acid <=> L-Isoleucine. L-Isoleucine + 2-Oxoglutarate <=> (S)-3-Methyl-2-oxopentanoic acid + L-Glutamate (R02199, EC 2.6.1.42). Catalysed by branched-chain amino acid aminotransferase: A1C_03195.
  Glycine <=> L-Serine. 5,10-Methylenetetrahydrofolate + Glycine + H2O <=> Tetrahydrofolate + L-Serine (R00945, EC 2.1.2.1). Catalysed by glycine hydroxymethyltransferase: glyA (A1C_05770).
  Glycine <=> Ammonia. Glycine + Tetrahydrofolate + NAD+ <=> 5,10-Methylenetetrahydrofolate + Ammonia + CO2 + NADH + H+ (R01221, EC 1.4.1.27). Catalysed by dihydrolipoyl dehydrogenase: A1C_04135, A1C_06210.
  Demethylmenaquinol <=> Menaquinol. Demethylmenaquinol + S-Adenosyl-L-methionine <=> Menaquinol + S-Adenosyl-L-homocysteine (R09736, EC 2.1.1.163). Catalysed by demethylmenaquinone methyltransferase / 2-methoxy-6-polyprenyl-1,4-benzoquinol methylase: ubiE.
  D-Mannose 6-phosphate <=> D-Mannose 1-phosphate (R01818, EC 5.4.2.8). Catalysed by phosphomannomutase: A1C_03535.
  D-Mannose 1-phosphate <=> GDP-mannose. GTP + D-Mannose 1-phosphate <=> Diphosphate + GDP-mannose (R00885, EC 2.7.7.13). Catalysed by mannose-1-phosphate guanylyltransferase: A1C_05295.
  Glycine <=> 5-Aminolevulinate. Succinyl-CoA + Glycine <=> 5-Aminolevulinate + CoA + CO2 (R00830, EC 2.3.1.37). Catalysed by 5-aminolevulinate synthase: A1C_06520.
  Anthraniloyl-CoA <=> 2-Methylquinolin-4-ol. Anthraniloyl-CoA + 2 Malonyl-CoA <=> 2-Methylquinolin-4-ol + 3 CO2 + 3 CoA (R12049, EC 2.3.1.-). Catalysed by acyl carrier protein: acpP (A1C_05940).
  L-Methionine <=> S-Adenosyl-L-methionine. Orthophosphate + Diphosphate + S-Adenosyl-L-methionine <=> ATP + L-Methionine + H2O (R00177, EC 2.5.1.6). Catalysed by S-adenosylmethionine synthetase: A1C_06040.
  Ammonia <=> L-Glutamine. ATP + L-Glutamate + Ammonia <=> ADP + Orthophosphate + L-Glutamine (R00253, EC 6.3.1.2). Catalysed by glutamine synthetase: A1C_03605.
  dTDP-4-dehydro-beta-L-rhamnose <=> dTDP-L-rhamnose. dTDP-L-rhamnose + NADP+ <=> dTDP-4-dehydro-beta-L-rhamnose + NADPH + H+ (R02777, EC 1.1.1.133). Catalysed by dTDP-4-dehydrorhamnose reductase: A1C_02480.
  Phenylpyruvate <=> L-Phenylalanine. L-Phenylalanine + 2-Oxoglutarate <=> Phenylpyruvate + L-Glutamate (R00694, EC 2.6.1.1). Catalysed by aspartate aminotransferase: A1C_00650.
  trans,trans-Farnesyl diphosphate <=> di-trans,poly-cis-Undecaprenyl diphosphate. trans,trans-Farnesyl diphosphate + 8 Isopentenyl diphosphate <=> di-trans,poly-cis-Undecaprenyl diphosphate + 8 Diphosphate (R06447, EC 2.5.1.31). Catalysed by undecaprenyl diphosphate synthase: A1C_03180.
  trans,trans-Farnesyl diphosphate <=> all-trans-Octaprenyl diphosphate. trans,trans-Farnesyl diphosphate + 5 Isopentenyl diphosphate <=> all-trans-Octaprenyl diphosphate + 5 Diphosphate (R09248, EC 2.5.1.90). Catalysed by octaprenyl-diphosphate synthase: A1C_03830.
  Acyl-carrier protein + Malonyl-CoA <=> Malonyl-[acyl-carrier protein]. Malonyl-CoA + Acyl-carrier protein <=> CoA + Malonyl-[acyl-carrier protein] (R01626, EC 2.3.1.39). Catalysed by [acyl-carrier-protein] S-malonyltransferase: A1C_05845.
  cis-beta-D-Glucosyl-2-hydroxycinnamate <=> cis-2-Hydroxycinnamate. cis-beta-D-Glucosyl-2-hydroxycinnamate + H2O <=> cis-2-Hydroxycinnamate + D-Glucose (R04998, EC 3.2.1.21). Catalysed by beta-glucosidase: A1C_05545.
  Malonyl-CoA <=> Dodecanoyl-[acyl-carrier protein]. Malonyl-CoA + Acetyl-CoA <=> Dodecanoyl-[acyl-carrier protein] (R11671). Catalysed by 3-oxoacyl-[acyl-carrier protein] reductase: fabG (A1C_05935); enoyl-[acyl-carrier protein] reductase I: A1C_02720; [acyl-carrier-protein] S-malonyltransferase: A1C_05845.
  L-Aspartate <=> Oxaloacetate. L-Aspartate + 2-Oxoglutarate <=> Oxaloacetate + L-Glutamate (R00355, EC 2.6.1.1). Catalysed by aspartate aminotransferase: A1C_00650.
  Pyruvate <=> Acetyl-CoA. Pyruvate + CoA + NAD+ <=> Acetyl-CoA + CO2 + NADH + H+ (R00209, EC 1.2.1.104). Catalysed by pyruvate dehydrogenase E1 component subunit alpha: A1C_01885; pyruvate dehydrogenase E1 component subunit beta: A1C_01890; dihydrolipoyl dehydrogenase: A1C_04135, A1C_06210; pyruvate dehydrogenase E2 component (dihydrolipoyllysine-residue acetyltransferase): A1C_03755.
  4-Coumarate <=> 4-Hydroxystyrene. 4-Coumarate <=> 4-Hydroxystyrene + CO2 (R02952, EC 4.1.1.102). Catalysed by flavin prenyltransferase: A1C_04005.
  L-Tyrosine <=> 3-(4-Hydroxyphenyl)pyruvate. L-Tyrosine + 2-Oxoglutarate <=> 3-(4-Hydroxyphenyl)pyruvate + L-Glutamate (R00734, EC 2.6.1.1). Catalysed by aspartate aminotransferase: A1C_00650.
  Dimethylallyl diphosphate <=> tRNA containing 6-isopentenyladenosine. Dimethylallyl diphosphate + tRNA adenine <=> Diphosphate + tRNA containing 6-isopentenyladenosine (R01122, EC 2.5.1.75). Catalysed by tRNA dimethylallyltransferase: miaA (A1C_03530).
  2-Oxoglutarate <=> Succinyl-CoA. 2-Oxoglutarate + CoA + NAD+ <=> Succinyl-CoA + CO2 + NADH + H+ (R08549, EC 1.2.1.105). Catalysed by 2-oxoglutarate dehydrogenase E1 component: kgd (A1C_01300); dihydrolipoyl dehydrogenase: A1C_04135, A1C_06210; 2-oxoglutarate dehydrogenase E2 component (dihydrolipoamide succinyltransferase): A1C_01295.
  Uroporphyrinogen I <=> Coproporphyrinogen I. Uroporphyrinogen I <=> Coproporphyrinogen I + 4 CO2 (R04972, EC 4.1.1.37). Catalysed by uroporphyrinogen decarboxylase: hemE.
  Heme <=> Heme O. Heme + H2O + trans,trans-Farnesyl diphosphate <=> Heme O + Diphosphate (R07411, EC 2.5.1.141). Catalysed by heme o synthase: A1C_02570.
  Heme O <=> Heme A. Heme O + H2O + 2 Acceptor <=> Heme A + 2 Reduced acceptor (R07412, EC 1.17.99.9). Catalysed by heme a synthase: A1C_01865.
  2-Oxo-5-methylthiopentanoic acid <=> Homomethionine. 2-Oxo-5-methylthiopentanoic acid + L-Amino acid <=> Homomethionine + 2-Oxo acid (R08622, EC 2.6.1.-). Catalysed by branched-chain amino acid aminotransferase: A1C_03195.
  CDP-diacylglycerol <=> Phosphatidylserine. CDP-diacylglycerol + L-Serine <=> CMP + Phosphatidylserine (R01800, EC 2.7.8.8). Catalysed by CDP-diacylglycerol---serine O-phosphatidyltransferase: A1C_01770.
  Phosphatidylserine <=> Phosphatidylethanolamine. Phosphatidylserine <=> Phosphatidylethanolamine + CO2 (R02055, EC 4.1.1.65). Catalysed by phosphatidylserine decarboxylase: A1C_01765.
  Phosphatidylethanolamine <=> Phosphatidate. Phosphatidylethanolamine + H2O <=> Ethanolamine + Phosphatidate (R02051, EC 3.1.4.4). Catalysed by phospholipase D: (PLD), A1C_06325.
  Phosphatidate <=> CDP-diacylglycerol. CTP + Phosphatidate <=> Diphosphate + CDP-diacylglycerol (R01799, EC 2.7.7.41). Catalysed by phosphatidate cytidylyltransferase: A1C_03175.
  Phosphatidylcholine <=> Phosphatidate. Phosphatidylcholine + H2O <=> Phosphatidate + Choline (R01310, EC 3.1.4.4). Catalysed by phospholipase D: (PLD), A1C_06325.
  Phosphatidate <=> 1-Acyl-sn-glycerol 3-phosphate. Phosphatidate + CoA <=> 1-Acyl-sn-glycerol 3-phosphate + Acyl-CoA (R02241, EC 2.3.1.51). Catalysed by 1-acyl-sn-glycerol-3-phosphate acyltransferase: A1C_03900.
  ADP <=> ATP. ATP + NDP <=> ADP + Nucleoside triphosphate (R00331, EC 2.7.4.6). Catalysed by nucleoside-diphosphate kinase: ndk (A1C_00450).
  sn-Glycerol 3-phosphate <=> Glycerone phosphate. sn-Glycerol 3-phosphate + NAD+ <=> Glycerone phosphate + NADH + H+ (R00842, EC 1.1.1.94). Catalysed by glycerol-3-phosphate dehydrogenase (NAD(P)+): A1C_03310.
  sn-Glycerol 3-phosphate <=> Glycerone phosphate. sn-Glycerol 3-phosphate + NADP+ <=> Glycerone phosphate + NADPH + H+ (R00844, EC 1.1.1.94). Catalysed by glycerol-3-phosphate dehydrogenase (NAD(P)+): A1C_03310.
  2-Polyprenyl-6-methoxyphenol <=> 2-Polyprenyl-6-methoxy-1,4-benzoquinone. 2-Polyprenyl-6-methoxyphenol + Oxygen <=> 2-Polyprenyl-6-methoxy-1,4-benzoquinone + H2O (R08773, EC 1.14.13.-). Catalysed by 2-octaprenyl-6-methoxyphenol hydroxylase: A1C_04350.
  2-Polyprenyl-6-methoxy-1,4-benzoquinone <=> 2-Polyprenyl-3-methyl-6-methoxy-1,4-benzoquinone. 2-Polyprenyl-6-methoxy-1,4-benzoquinone + S-Adenosyl-L-methionine <=> 2-Polyprenyl-3-methyl-6-methoxy-1,4-benzoquinone + S-Adenosyl-L-homocysteine (R08774). Catalysed by demethylmenaquinone methyltransferase / 2-methoxy-6-polyprenyl-1,4-benzoquinol methylase: ubiE.
  2-Polyprenyl-3-methyl-6-methoxy-1,4-benzoquinone <=> 2-Polyprenyl-3-methyl-5-hydroxy-6-methoxy-1,4-benzoquinone. 2-Polyprenyl-3-methyl-6-methoxy-1,4-benzoquinone + Reduced acceptor + Oxygen <=> 2-Polyprenyl-3-methyl-5-hydroxy-6-methoxy-1,4-benzoquinone + Acceptor + H2O (R08775, EC 1.14.13.-). Catalysed by 3-demethoxyubiquinol 3-hydroxylase: A1C_01360.
  D-Ribose 5-phosphate <=> D-Ribulose 5-phosphate (R01056, EC 5.3.1.6). Catalysed by ribose 5-phosphate isomerase B: A1C_02230.
  2-Oxoadipate <=> Glutaryl-CoA. 2-Oxoadipate + CoA + NAD+ <=> Glutaryl-CoA + CO2 + NADH + H+ (R01933, EC 1.2.1.-). Catalysed by dihydrolipoyl dehydrogenase: A1C_04135, A1C_06210; 2-oxoglutarate dehydrogenase E2 component (dihydrolipoamide succinyltransferase): A1C_01295.
  Propanoyl-CoA <=> (S)-Methylmalonyl-CoA. ATP + Propanoyl-CoA + HCO3- <=> ADP + Orthophosphate + (S)-Methylmalonyl-CoA (R01859, EC 6.4.1.3). Catalysed by propionyl-CoA carboxylase alpha subunit: A1C_04855; propionyl-CoA carboxylase beta subunit: A1C_04860.
  Isocitrate <=> Oxalosuccinate. Isocitrate + NADP+ <=> Oxalosuccinate + NADPH + H+ (R01899, EC 1.1.1.42). Catalysed by isocitrate dehydrogenase: A1C_01920.
  Oxalosuccinate <=> 2-Oxoglutarate. Oxalosuccinate <=> 2-Oxoglutarate + CO2 (R00268, EC 1.1.1.42). Catalysed by isocitrate dehydrogenase: A1C_01920.
  (S)-Malate <=> Fumarate. (S)-Malate <=> Fumarate + H2O (R01082, EC 4.2.1.2). Catalysed by fumarate hydratase, class II: fumC (A1C_05130).
  1D-myo-Inositol 3-phosphate <=> myo-Inositol. 1D-myo-Inositol 3-phosphate + H2O <=> myo-Inositol + Orthophosphate (R01187, EC 3.1.3.25). Catalysed by myo-inositol-1(or 4)-monophosphatase: A1C_01755.
  Succinate <=> Succinyl-CoA. ATP + Succinate + CoA <=> ADP + Orthophosphate + Succinyl-CoA (R00405, EC 6.2.1.5). Catalysed by succinyl-CoA synthetase alpha subunit: A1C_03215; succinyl-CoA synthetase beta subunit: sucC (A1C_03220).
  Succinate <=> Fumarate. Quinone + Succinate <=> Hydroquinone + Fumarate (R02164, EC 1.3.5.1). Catalysed by succinate dehydrogenase flavoprotein subunit: sdhA (A1C_00955); succinate dehydrogenase iron-sulfur subunit: A1C_00380; succinate dehydrogenase cytochrome b subunit: A1C_00930; succinate dehydrogenase membrane anchor subunit: A1C_00940.
  Fe-coproporphyrin III <=> Coproporphyrin III. Fe-coproporphyrin III + 2 H+ <=> Coproporphyrin III + Fe2+ (R11329, EC 4.99.1.9). Catalysed by protoporphyrin/coproporphyrin ferrochelatase: hemH.
  AMP <=> ADP. ATP + AMP <=> 2 ADP (R00127, EC 2.7.4.3). Catalysed by adenylate kinase: adk (A1C_05000).
  L-Leucine <=> 4-Methyl-2-oxopentanoate. L-Leucine + 2-Oxoglutarate <=> 4-Methyl-2-oxopentanoate + L-Glutamate (R01090, EC 2.6.1.42). Catalysed by branched-chain amino acid aminotransferase: A1C_03195.
  Apo-[acyl-carrier protein] <=> Acyl-carrier protein. CoA + Apo-[acyl-carrier protein] <=> Adenosine 3',5'-bisphosphate + Acyl-carrier protein (R01625, EC 2.7.8.7). Catalysed by holo-[acyl-carrier protein] synthase: acpS (A1C_04495).
  (S)-3-Hydroxybutanoyl-CoA <=> Acetoacetyl-CoA. (S)-3-Hydroxybutanoyl-CoA + NAD+ <=> Acetoacetyl-CoA + NADH + H+ (R01975, EC 1.1.1.35). Catalysed by 3-hydroxyacyl-CoA dehydrogenase / enoyl-CoA hydratase / 3-hydroxybutyryl-CoA epimerase: A1C_04325.
  Prunasin <=> Mandelonitrile. Prunasin + H2O <=> Mandelonitrile + D-Glucose (R02558, EC 3.2.1.21). Catalysed by beta-glucosidase: A1C_05545.
  Prunasin <=> Amygdalin. Prunasin + D-Glucose <=> Amygdalin + H2O (R02985, EC 3.2.1.21). Catalysed by beta-glucosidase: A1C_05545.
  (S)-3-Hydroxybutanoyl-CoA <=> Crotonoyl-CoA. (S)-3-Hydroxybutanoyl-CoA <=> Crotonoyl-CoA + H2O (R03026, EC 4.2.1.17). Catalysed by 3-hydroxyacyl-CoA dehydrogenase / enoyl-CoA hydratase / 3-hydroxybutyryl-CoA epimerase: A1C_04325.
  1-(5-Phospho-D-ribosyl)-5-amino-4-imidazolecarboxylate <=> 1-(5'-Phosphoribosyl)-5-amino-4-(N-succinocarboxamide)-imidazole. ATP + 1-(5-Phospho-D-ribosyl)-5-amino-4-imidazolecarboxylate + L-Aspartate <=> ADP + Orthophosphate + 1-(5'-Phosphoribosyl)-5-amino-4-(N-succinocarboxamide)-imidazole (R04591, EC 6.3.2.6). Catalysed by phosphoribosylaminoimidazole-succinocarboxamide synthase: A1C_01630.
  (2S,3S)-3-Hydroxy-2-methylbutanoyl-CoA <=> 2-Methylacetoacetyl-CoA. (2S,3S)-3-Hydroxy-2-methylbutanoyl-CoA + NAD+ <=> 2-Methylacetoacetyl-CoA + NADH + H+ (R04203, EC 1.1.1.35). Catalysed by 3-hydroxyacyl-CoA dehydrogenase / enoyl-CoA hydratase / 3-hydroxybutyryl-CoA epimerase: A1C_04325.
  (2S,3S)-3-Hydroxy-2-methylbutanoyl-CoA <=> 2-Methylbut-2-enoyl-CoA. (2S,3S)-3-Hydroxy-2-methylbutanoyl-CoA <=> 2-Methylbut-2-enoyl-CoA + H2O (R04204, EC 4.2.1.17). Catalysed by 3-hydroxyacyl-CoA dehydrogenase / enoyl-CoA hydratase / 3-hydroxybutyryl-CoA epimerase: A1C_04325.
  2-Octaprenyl-6-methoxy-1,4-benzoquinone <=> 2-Octaprenyl-3-methyl-6-methoxy-1,4-benzoquinone. 2-Octaprenyl-6-methoxy-1,4-benzoquinone + S-Adenosyl-L-methionine <=> 2-Octaprenyl-3-methyl-6-methoxy-1,4-benzoquinone + S-Adenosyl-L-homocysteine (R04990). Catalysed by demethylmenaquinone methyltransferase / 2-methoxy-6-polyprenyl-1,4-benzoquinol methylase: ubiE.
  2-Octaprenyl-3-methyl-5-hydroxy-6-methoxy-1,4-benzoquinone <=> Ubiquinone-8. 2-Octaprenyl-3-methyl-5-hydroxy-6-methoxy-1,4-benzoquinone + S-Adenosyl-L-methionine <=> Ubiquinone-8 + S-Adenosyl-L-homocysteine (R05614, EC 2.1.1.64). Catalysed by 2-polyprenyl-6-hydroxyphenyl methylase / 3-demethylubiquinone-9 3-methyltransferase: A1C_04890.
  Enzyme N6-(dihydrolipoyl)lysine + NAD+ <=> Enzyme N6-(lipoyl)lysine + NADH + H+ (R07618, EC 1.8.1.4). Catalysed by dihydrolipoyl dehydrogenase: A1C_04135, A1C_06210.

## Other genes on the map
  A1C_03640: pyruvate phosphate dikinase [K01006; EC 2.7.9.1]

Name of this pathway: Biosynthesis of secondary metabolites - Rickettsia akari
KEGG pathway rak01110
Class: Pathway map
